Tyrosine metabolism in Salmonella enteritidis PT4 (strain P125109)
Subsystem of Path2Models BMID000000140322, a genome-scale metabolic model of Salmonella enteritidis PT4 (strain P125109). It holds 21 reactions and 25 genes.
The model assigns no subsystems; reactions are grouped by the KEGG pathway of their KEGG reaction, so a group may be only a fragment of its pathway. Arrows are two-way because the pipeline did not curate directions.

1. Succinate-semialdehyde:NADP+ oxidoreductase (MNXR4910_i), EC 1.2.1.16, 1.2.1.79
   2 H(+) + succinate(2-) + NADPH ⇌ 4-oxobutanoate + H2O + NADP(+)  (intracellular)
   Genes: SEN2635 or SEN4280 or MetaCyc_GH9O_1777_MONOMER or MetaCyc_GH9O_3459_MONOMER

2. 5-carboxymethyl-2-hydroxymuconic-semialdehyde:NADP+ oxidoreductase (MNXR59642_i), EC 1.1.1.312, 1.2.1.45
   H(+) + H(+) + (3E)-5-oxopent-3-ene-1,2,5-tricarboxylate + NADPH ⇌ 5-Carboxymethyl-2-hydroxymuconic semialdehyde + H2O + NADP(+)  (intracellular)
   Genes: SEN0966

3. 3,4-Dihydroxyphenylacetate:oxygen 2,3-oxidoreductase (decyclizing) (MNXR56777_i), EC 1.13.11.15
   H(+) + 5-Carboxymethyl-2-hydroxymuconic semialdehyde ⇌ dioxygen + (3,4-dihydroxyphenyl)acetate  (intracellular)
   Genes: SEN0967

4. 4-hydroxyphenylacetate,NADH:oxygen oxidoreductase (3-hydroxylating) (MNXR10295_i), EC 1.14.14.9
   H2O + (3,4-dihydroxyphenyl)acetate + NAD(+) ⇌ H(+) + NADH(2-) + dioxygen + 4-hydroxyphenylacetate  (intracellular)
   Genes: SEN0962 or SEN0963

5. Succinate-semialdehyde:NAD+ oxidoreductase (MNXR4909_i), EC 1.2.1.16, 1.2.1.24
   2 H(+) + NADH(2-) + succinate(2-) ⇌ 4-oxobutanoate + H2O + NAD(+)  (intracellular)
   Genes: SEN2635 or SEN4280

6. 3,4-dihydroxyphenylethyleneglycol:NAD+ oxidoreductase (MNXR111_i), EC 1.1.1.1
   3,4-dihydroxyphenylethyleneglycol + NAD(+) ⇌ H(+) + NADH(2-) + 3,4-dihydroxymandelaldehyde  (intracellular)
   Genes: SEN1287 or SEN1425 or SEN1488 or SEN3835 or MetaCyc_GH9O_1491_MONOMER or MetaCyc_GH9O_1728_MONOMER or MetaCyc_GH9O_2684_MONOMER

7. 3-Hydroxyphenylacetate,NADH:oxygen oxidoreductase (3-hydroxylating) (MNXR15304_i), EC 1.14.14.9
   H2O + (3,4-dihydroxyphenyl)acetate + NAD(+) ⇌ H(+) + NADH(2-) + 3-hydroxyphenylacetate + dioxygen  (intracellular)
   Genes: SEN0962 or SEN0963

8. 5-carboxymethyl-2-hydroxymuconic-semialdehyde:NAD+ oxidoreductase (MNXR56603_i), EC 1.1.1.312, 1.2.1.45, 1.2.1.60
   2 H(+) + NADH(2-) + (3E)-5-oxopent-3-ene-1,2,5-tricarboxylate ⇌ 5-Carboxymethyl-2-hydroxymuconic semialdehyde + H2O + NAD(+)  (intracellular)
   Genes: SEN0966

9. 4-Hydroxyphenylethanol:NAD+ oxidoreductase (MNXR15629_i), EC 1.1.1.1, 1.1.1.90
   H(+) + NADH(2-) + (4-hydroxyphenyl)acetaldehyde ⇌ 2-(4-hydroxyphenyl)ethanol + NAD(+)  (intracellular)
   Genes: MetaCyc_GH9O_1491_MONOMER or MetaCyc_GH9O_1728_MONOMER or MetaCyc_GH9O_2684_MONOMER

10. Gentisate:oxygen 1,2-oxidoreductase (decyclizing) (MNXR7211_i), EC 1.13.11.4
   H(+) + 3-maleylpyruvate ⇌ dioxygen + 2,5-dihydroxybenzoate  (intracellular)
   Genes: SEN2171

11. L-Tyrosine:oxygen oxidoreductase (deaminating) (MNXR14134_i), EC 1.4.3.2
   H(+) + H2O + dioxygen + L-tyrosine zwitterion ⇌ H(+) + NH4(+) + 3-(4-hydroxyphenyl)pyruvate + hydrogen peroxide  (intracellular)
   Genes: SEN0902 or SEN2072 or SEN4017

12. L-tyrosine:2-oxoglutarate aminotransferase (MNXR32524_i), EC 2.6.1.1, 2.6.1.5, 2.6.1.57, 2.6.1.9
   2-oxoglutarate + L-tyrosine zwitterion ⇌ 3-(4-hydroxyphenyl)pyruvate + L-glutamate  (intracellular)
   Genes: SEN0902 or SEN2072 or SEN4017

13. L-tyrosine:pyruvate aminotransferase (MNXR18726_i), EC 2.6.1.58
   pyruvate + L-tyrosine zwitterion ⇌ 3-(4-hydroxyphenyl)pyruvate + L-alanine zwitterion  (intracellular)
   Genes: SEN0902 or SEN2072 or SEN4017

14. 4-hydroxy-2-oxo-heptandioate succinate semialdehyde-lyase (pyruvate-forming) (MNXR59271_i), EC 4.1.2.-, 4.1.2.n4
   4-oxobutanoate + pyruvate ⇌ 4-hydroxy-2-ketopimelate  (intracellular)
   Genes: SEN0970

15. R04895 (MNXR59732_i), EC 4.2.1.-
   2-oxohept-3-enedioate + H2O ⇌ 4-hydroxy-2-ketopimelate  (intracellular)
   Genes: SEN0969

16. R04131 (MNXR59607_i), EC 4.2.1.-
   H2O + 2-Oxohept-3-enedioate ⇌ 4-hydroxy-2-ketopimelate  (intracellular)
   Genes: SEN0969

17. 3-Maleylpyruvate cis-trans-isomerase (MNXR15471_i), EC 5.2.1.2, 5.2.1.4
   3-maleylpyruvate ⇌ 3-fumarylpyruvate  (intracellular)
   Genes: SEN2169

18. 3-fumarylpyruvate fumarylhydrolase (MNXR14732_i), EC 3.7.1.-, 3.7.1.20, 3.7.1.5
   H2O + 3-fumarylpyruvate ⇌ H(+) + pyruvate + fumarate(2-)  (intracellular)
   Genes: SEN2170

19. 5-Carboxymethyl-2-hydroxymuconate delta2,delta4-2-oxo,delta3-isomerase (MNXR41530_i), EC 5.3.3.10
   (3E)-5-oxopent-3-ene-1,2,5-tricarboxylate ⇌ 5-Carboxy-2-oxohept-3-enedioate  (intracellular)
   Genes: SEN0968

20. 5-oxopent-3-ene-1,2,5-tricarboxylate carboxy-lyase (MNXR41531_i), EC 4.1.1.68
   H(+) + 5-Carboxy-2-oxohept-3-enedioate ⇌ CO(2) + 2-oxohept-3-enedioate  (intracellular)
   Genes: SEN0965

21. R04134 (MNXR41433_i), EC 5.3.3.-
   2-oxohept-3-enedioate ⇌ 2-Oxohept-3-enedioate  (intracellular)
   Genes: SEN0965

Genes: SEN2635, SEN4280, MetaCyc_GH9O_1777_MONOMER, MetaCyc_GH9O_3459_MONOMER, SEN1287, SEN1425, SEN1488, SEN3835, MetaCyc_GH9O_1491_MONOMER, MetaCyc_GH9O_1728_MONOMER, MetaCyc_GH9O_2684_MONOMER, SEN2169, SEN2171, SEN0967, SEN0962, SEN0963, SEN0902, SEN2072, SEN4017, SEN0968, SEN0965, SEN0969, SEN0970, SEN0966, SEN2170